Glyoxylate and dicarboxylate metabolism - Halomonas sp. 1513
KEGG pathway halo00630
Organism: Halomonas sp. 1513 (Prokaryotes > Bacteria > other Gammaproteobacteria > Halomonas)
Projected from a reference pathway through KEGG orthologs, so not all of it need apply to this organism.
Class: Metabolism > Carbohydrate metabolism

Photorespiration (module M00532, partly present)
1) D-Ribulose 1,5-bisphosphate => 2-Phosphoglycolate + 3-Phospho-D-glycerate. Reaction R03140. No gene is listed for this step.
2) 2-Phosphoglycolate => Glycolate. 2-Phosphoglycolate + H2O <=> Glycolate + Orthophosphate (R01334, EC 3.1.3.18). Catalysed by phosphoglycolate phosphatase: BWR19_12010, BWR19_13035.
3) Glycolate + Oxygen <=> Glyoxylate + Hydrogen peroxide (R00475, EC 1.1.3.15). Catalysed by glycolate dehydrogenase FAD-linked subunit: BWR19_14860; glycolate dehydrogenase FAD-binding subunit: BWR19_14865; glycolate dehydrogenase iron-sulfur subunit: BWR19_14870.
4) Hydrogen peroxide => Oxygen. 2 Hydrogen peroxide <=> Oxygen + 2 H2O (R00009, EC 1.11.1.6). Catalysed by catalase: BWR19_13720.
5) From the product of step 3: Glyoxylate + L-Glutamate => 2-Oxoglutarate + Glycine. Glycine + 2-Oxoglutarate <=> Glyoxylate + L-Glutamate (R00372, EC 2.6.1.44). Catalysed by alanine-glyoxylate transaminase / serine-glyoxylate transaminase / serine-pyruvate transaminase: BWR19_14820.
Alternative to step 5: Glyoxylate => Glycine. L-Alanine + Glyoxylate <=> Pyruvate + Glycine (R00369, EC 2.6.1.44). Catalysed by alanine-glyoxylate transaminase / serine-glyoxylate transaminase / serine-pyruvate transaminase: BWR19_14820.
6) Glycine => L-Serine. 5,10-Methylenetetrahydrofolate + Glycine + H2O <=> Tetrahydrofolate + L-Serine (R00945, EC 2.1.2.1). Catalysed by glycine hydroxymethyltransferase: glyA (BWR19_04020), glyA (BWR19_05405).
7) L-Serine + Glyoxylate <=> Hydroxypyruvate + Glycine (R00588, EC 2.6.1.45). Catalysed by alanine-glyoxylate transaminase / serine-glyoxylate transaminase / serine-pyruvate transaminase: BWR19_14820.
8) Hydroxypyruvate => D-Glycerate. D-Glycerate + NAD+ <=> Hydroxypyruvate + NADH + H+ (R01388, EC 1.1.1.29, 1.1.1.81). Catalysed by glycerate dehydrogenase: BWR19_09280; glyoxylate/hydroxypyruvate reductase: BWR19_14490. Alternatively: D-Glycerate + NADP+ <=> Hydroxypyruvate + NADPH + H+ (R01392, EC 1.1.1.79, 1.1.1.81). Catalysed by glyoxylate/hydroxypyruvate reductase: BWR19_14490.
9) D-Glycerate => 3-Phospho-D-glycerate. Reaction R01514. No gene is listed for this step.
10) From the product of step 7: Glycine => Ammonia. Glycine + Tetrahydrofolate + NAD+ <=> 5,10-Methylenetetrahydrofolate + Ammonia + CO2 + NADH + H+ (R01221, EC 1.4.1.27). Catalysed by glycine cleavage system P protein (glycine dehydrogenase): BWR19_09425; dihydrolipoyl dehydrogenase: BWR19_14195; glycine cleavage system T protein (aminomethyltransferase): gcvT (BWR19_09410); glycine cleavage system H protein: BWR19_09420.

Glyoxylate cycle (module M00012, partly present)
1) Acetyl-CoA + Oxaloacetate <=> Citrate. Citrate + CoA <=> Acetyl-CoA + H2O + Oxaloacetate (R00351, EC 2.3.3.1, 2.3.3.5). Catalysed by citrate synthase: BWR19_14230; 2-methylcitrate synthase: BWR19_12845.
2) Citrate <=> cis-Aconitate. Citrate <=> cis-Aconitate + H2O (R01325, EC 4.2.1.3). Catalysed by aconitate hydratase 2 / 2-methylisocitrate dehydratase: BWR19_10360; aconitate hydratase A / 2-methylisocitrate dehydratase: BWR19_02160, BWR19_16605.
3) cis-Aconitate <=> Isocitrate. Isocitrate <=> cis-Aconitate + H2O (R01900, EC 4.2.1.3). Catalysed by aconitate hydratase 2 / 2-methylisocitrate dehydratase: BWR19_10360; aconitate hydratase A / 2-methylisocitrate dehydratase: BWR19_02160, BWR19_16605.
4) Isocitrate => Glyoxylate. Isocitrate <=> Succinate + Glyoxylate (R00479, EC 4.1.3.1). Catalysed by isocitrate/methylisocitrate lyase: BWR19_14010.
5) Acetyl-CoA + Glyoxylate <=> (S)-Malate. (S)-Malate + CoA <=> Acetyl-CoA + H2O + Glyoxylate (R00472, EC 2.3.3.9). Catalysed by malate synthase: BWR19_00815.
6) (S)-Malate <=> Oxaloacetate. Reaction R00342. No gene is listed for this step.

Further reactions
Acetyl-CoA => Acetoacetyl-CoA. 2 Acetyl-CoA <=> CoA + Acetoacetyl-CoA (R00238, EC 2.3.1.9). Catalysed by acetyl-CoA C-acetyltransferase: BWR19_01270, BWR19_13325.
Acetoacetyl-CoA => (R)-3-Hydroxybutanoyl-CoA. (R)-3-Hydroxybutanoyl-CoA + NADP+ <=> Acetoacetyl-CoA + NADPH + H+ (R01977, EC 1.1.1.36). Catalysed by acetoacetyl-CoA reductase: BWR19_01885.
Glyoxylate => 2-Hydroxy-3-oxopropanoate. 2 Glyoxylate <=> 2-Hydroxy-3-oxopropanoate + CO2 (R00013, EC 4.1.1.47). Catalysed by tartronate-semialdehyde synthase: BWR19_00370.
Formate <=> CO2. Formate + NAD+ <=> H+ + CO2 + NADH (R00519, EC 1.17.1.9). Catalysed by formate dehydrogenase major subunit: BWR19_03960, BWR19_08965; formate dehydrogenase iron-sulfur subunit: BWR19_08960; formate dehydrogenase subunit gamma: BWR19_08955; formate dehydrogenase beta subunit: BWR19_03955.
Glycolate <=> Glyoxylate. Glycolate + NADP+ <=> Glyoxylate + NADPH + H+ (R00465, EC 1.1.1.79). Catalysed by glyoxylate/hydroxypyruvate reductase: BWR19_14490.
Glycolate => Glyoxylate. Glycolate + Acceptor <=> Glyoxylate + Reduced acceptor (R00476, EC 1.1.99.14). Catalysed by glycolate dehydrogenase FAD-linked subunit: BWR19_14860; glycolate dehydrogenase FAD-binding subunit: BWR19_14865; glycolate dehydrogenase iron-sulfur subunit: BWR19_14870.
Glycolate <=> Glyoxylate. Glycolate + NAD+ <=> Glyoxylate + NADH + H+ (R00717, EC 1.1.1.29). Catalysed by glycerate dehydrogenase: BWR19_09280.
L-Glutamate => L-Glutamine. ATP + L-Glutamate + Ammonia <=> ADP + Orthophosphate + L-Glutamine (R00253, EC 6.3.1.2). Catalysed by glutamine synthetase: BWR19_12485, BWR19_12520, BWR19_15055, BWR19_17995.
Hydroxypyruvate <=> 2-Hydroxy-3-oxopropanoate (R01394, EC 5.3.1.22). Catalysed by hydroxypyruvate isomerase: BWR19_00375.
D-Glycerate <=> 2-Hydroxy-3-oxopropanoate. D-Glycerate + NAD+ <=> 2-Hydroxy-3-oxopropanoate + NADH + H+ (R01745, EC 1.1.1.60). Catalysed by 2-hydroxy-3-oxopropionate reductase: BWR19_00245, BWR19_00380.
D-Glycerate <=> 2-Hydroxy-3-oxopropanoate. D-Glycerate + NADP+ <=> 2-Hydroxy-3-oxopropanoate + NADPH + H+ (R01747, EC 1.1.1.60). Catalysed by 2-hydroxy-3-oxopropionate reductase: BWR19_00245, BWR19_00380.
D-Glycerate => 2-Phospho-D-glycerate. D-Glycerate + ATP <=> 2-Phospho-D-glycerate + ADP (R08572, EC 2.7.1.165). Catalysed by glycerate 2-kinase: BWR19_16965; glycerate 2-kinase: BWR19_00385.
Acetate => Acetyl-CoA. ATP + Acetate + CoA <=> AMP + Diphosphate + Acetyl-CoA (R00235, EC 6.2.1.1). Catalysed by acetyl-CoA synthetase: BWR19_03275.
4-Hydroxy-2-oxoglutarate <=> Pyruvate + Glyoxylate (R00470, EC 4.1.3.42). Catalysed by 2-dehydro-3-deoxyphosphogluconate aldolase / (4S)-4-hydroxy-2-oxoglutarate aldolase: BWR19_14265.
N-Formylderivatives => Formate. 10-Formyltetrahydrofolate + H2O <=> Formate + Tetrahydrofolate (R00944, EC 3.5.1.10). Catalysed by formyltetrahydrofolate deformylase: BWR19_04045, BWR19_10450.
meso-Tartaric acid <=> 2-Hydroxy-3-oxosuccinate. meso-Tartaric acid + NAD+ <=> 2-Hydroxy-3-oxosuccinate + NADH + H+ (R02545, EC 1.1.1.93). Catalysed by tartrate dehydrogenase/decarboxylase / D-malate dehydrogenase: BWR19_00490, BWR19_04540, BWR19_14975.
(R,R)-Tartaric acid <=> 2-Hydroxy-3-oxosuccinate. (R,R)-Tartaric acid + NAD+ <=> 2-Hydroxy-3-oxosuccinate + NADH + H+ (R06180, EC 1.1.1.93). Catalysed by tartrate dehydrogenase/decarboxylase / D-malate dehydrogenase: BWR19_00490, BWR19_04540, BWR19_14975.

Compounds on the reference map, across all species
Oxygen; CO2; Ammonia; Pyruvate; Acetyl-CoA; L-Glutamate; 2-Oxoglutarate; Hydrogen peroxide; Acetate; Oxaloacetate; Glycine; Succinate; Glyoxylate; Formate; L-Glutamine; L-Serine; Succinyl-CoA; Propanoyl-CoA; Glycerone phosphate; Butanoyl-CoA; (S)-Malate; Citrate; Glycolate; Hydroxypyruvate; 3-Phospho-D-glycerate; Oxalate; D-Glycerate; Glycolaldehyde; Isocitrate; Oxalyl-CoA; Acetoacetyl-CoA; cis-Aconitate; meso-Tartaric acid; 2-Phospho-D-glycerate; (S)-Methylmalonyl-CoA; Formyl-CoA; Crotonoyl-CoA; Pentanoyl-CoA; (R,R)-Tartaric acid; Dihydroxyfumarate; 2-Phosphoglycolate; 4-Hydroxy-2-oxoglutarate; 2-Hydroxy-3-oxopropanoate; D-Ribulose 1,5-bisphosphate; (R)-Methylmalonyl-CoA; Ethylene glycol; Mesaconate; 3-Ethylmalate; 3-Oxalomalate; 3-Propylmalate; Formyl phosphate; 2-Hydroxy-3-oxoadipate; 2-Hydroxy-3-oxosuccinate; trans-2,3-Epoxysuccinate; (R)-3-Hydroxybutanoyl-CoA; L-threo-3-Methylaspartate; L-Malyl-CoA; L-erythro-3-Methylmalyl-CoA; 2-Methylfumaryl-CoA; N-Formylderivatives; (2S)-Ethylmalonyl-CoA; (2S)-Methylsuccinyl-CoA; (2R)-Ethylmalonyl-CoA; D-Ribulose 1-phosphate

Modules complete in this genome
Glycine cleavage system (M00621)

Related pathways
Glycolysis / Gluconeogenesis; Citrate cycle (TCA cycle); Pentose phosphate pathway; Ascorbate and aldarate metabolism; Fatty acid degradation; Purine metabolism; Alanine, aspartate and glutamate metabolism; Glycine, serine and threonine metabolism; Pyruvate metabolism; Carbon fixation by Calvin cycle; Vitamin B6 metabolism; Nitrogen metabolism
